L_lactis_NZ9000 (DriesClose/Validation-PaRMMoSaHN): stachyose degradation
Organism: an organism or community that the file does not name
9 reactions and 5 genes.

reaction | equation | compartment | EC | gene rule | PMID
rxn00295_c0: UDP-N-acetyl-D-glucosamine 4-epimerase | UDP-N-acetylglucosamine <=> UDP-N-acetyl-D-galactosamine | cytosol | 5.1.3.2 | KDHFCO_11600 | -
rxn00808_c0: ATP:D-galactose 1-phosphotransferase | ATP + Galactose => H+ + ADP + D-Galactose 1-phosphate | cytosol | 2.7.1.6 | KDHFCO_11610 | -
rxn00355_c0: UTP:alpha-D-galactose-1-phosphate uridylyltransferase | UTP + D-Galactose 1-phosphate <=> PPi + UDP-galactose | cytosol | 2.7.7.64, 2.7.7.10 | KDHFCO_08970 | -
rxn00214_c0: UDPglucose 4-epimerase | UDP-glucose <=> UDP-galactose | cytosol | 5.1.3.2 | KDHFCO_11600 | -
rxn00701_c0: UDPglucose:alpha-D-galactose-1-phosphate uridylyltransferase | UDP-glucose + D-Galactose 1-phosphate <=> Glucose-1-phosphate + UDP-galactose | cytosol | 2.7.7.12 | KDHFCO_11605 | -
rxn00213_c0: UTP:alpha-D-glucose-1-phosphate uridylyltransferase | UTP + Glucose-1-phosphate <=> PPi + UDP-glucose | cytosol | 2.7.7.64, 2.7.7.9 | KDHFCO_05835 | -
rxn02138_c0: dTDPglucose 4-epimerase | dTDPglucose <=> dTDP-galactose | cytosol | 5.1.3.2 | KDHFCO_11600 | -
rxn15120_c0: ATP:D-galactose 1-phosphotransferase | ATP + beta D-Galactose => H+ + ADP + D-Galactose 1-phosphate | cytosol | 2.7.1.6 | KDHFCO_11610 | -
rxn15121_c0: ATP:D-galactose 1-phosphotransferase | ATP + alpha-D-Galactose => H+ + ADP + D-Galactose 1-phosphate | cytosol | 2.7.1.6 | KDHFCO_11610 | -